Glycolysis / Gluconeogenesis in Lactiplantibacillus plantarum WCFS1
Subsystem of CA2 (SystemsBioinformatics/pub-data), a genome-scale metabolic model of Lactiplantibacillus plantarum WCFS1. It holds 23 reactions and 35 genes.
The model file names no subsystems; reactions are grouped by the subsystem or pathway that their identifiers have in BiGG, VMH, KEGG or MetaCyc, so a group may be only a fragment of its pathway.

reaction | equation | compartment | EC | gene rule | PMID
R_ALCD2y: Alcohol dehydrogenase (ethanol, NADP) | NADP+ + Ethanol <=> H+ + NADPH + Acetaldehyde | cytosol | 1.1.1.1, 1.1.1.184, 1.1.1.2 | lp_1665 | -
R_ENO: Enolase | D-Glycerate 2-phosphate <=> H2O + Phosphoenolpyruvate | cytosol | 4.2.1.11 | lp_0792 or lp_1920 | -
R_PYK: Pyruvate kinase | ADP + H+ + Phosphoenolpyruvate => ATP + Pyruvate | cytosol | 2.7.1.40 | lp_1897 | -
R_LDH_L: L-lactate dehydrogenase | NAD+ + L-Lactate <=> H+ + NADH + Pyruvate | cytosol | 1.1.1.27 | lp_0537 or lp_2349 | -
R_PDH: Pyruvate dehydrogenase | NAD+ + CoA + Pyruvate => NADH + CO2 + Acetyl-CoA | cytosol | 2.3.1.12 | (lp_2151 and lp_2152 and lp_2153) or (lp_2151 and lp_2152 and lp_2153 and lp_2154) | -
R_POR_syn: Pyruvate-ferredoxin oxidoreductase | CoA + Pyruvate + 2 Oxidized ferredoxin => H+ + CO2 + Acetyl-CoA + 2 Reduced ferredoxin | cytosol | 1.2.7.1, 1.2.7.11 | - | -
R_PPS: Phosphoenolpyruvate synthase | ATP + H2O + Pyruvate => Phosphate + 2 H+ + AMP + Phosphoenolpyruvate | cytosol | 2.7.9.2 | lp_1912 | -
R_G6PI3: Glucose 6 phosphate isomerase | Beta D glucose 6 phosphate <=> D-Fructose 6-phosphate | cytosol | 5.3.1.9 | - | -
R_PFK: Phosphofructokinase | ATP + D-Fructose 6-phosphate => ADP + H+ + D-Fructose 1,6-bisphosphate | cytosol | 2.7.1.11 | lp_1898 | -
R_FBA: Fructose-bisphosphate aldolase | D-Fructose 1,6-bisphosphate <=> Dihydroxyacetone phosphate + Glyceraldehyde 3-phosphate | cytosol | 4.1.2.13 | lp_0330 | -
R_TPI: Triose-phosphate isomerase | Dihydroxyacetone phosphate <=> Glyceraldehyde 3-phosphate | cytosol | 5.3.1.1 | lp_0791 | -
R_GAPD: Glyceraldehyde-3-phosphate dehydrogenase | Phosphate + NAD+ + Glyceraldehyde 3-phosphate <=> H+ + NADH + 3-Phospho-D-glyceroyl phosphate | cytosol | 1.2.1.59 | lp_0789 | -
R_PGK: Phosphoglycerate kinase | ATP + 3-Phospho-D-glycerate <=> ADP + 3-Phospho-D-glyceroyl phosphate | cytosol | 2.7.2.3 | lp_0790 | -
R_PGI: Glucose-6-phosphate isomerase | D-Glucose 6-phosphate <=> D-Fructose 6-phosphate | cytosol | 5.3.1.9 | lp_2502 | -
R_GCCc: Glycine-cleavage complex | NAD+ + Dihydrolipolprotein => H+ + NADH + Lipoylprotein | cytosol | 1.8.1.4 | lp_0305 or lp_2151 | -
R_PGM: Phosphoglycerate mutase | D-Glycerate 2-phosphate <=> 3-Phospho-D-glycerate | cytosol | 5.4.2.12 | lp_0900 or lp_2170 or lp_2785 or lp_2942 or lp_3170 | -
R_G6PP: Glucose-6-phosphate phosphatase | H2O + D-Glucose 6-phosphate => Phosphate + D-Glucose | cytosol | 3.1.3.9 | lp_0395 | -
R_HEX1: Hexokinase (D-glucose:ATP) | ATP + D-Glucose => ADP + H+ + D-Glucose 6-phosphate | cytosol | 2.7.1.2 | lp_1573 or lp_2595 or lp_3172 or lp_3567 | -
R_GLBRAN2: 1,4-alpha-glucan branching enzyme (glycogen -> bglycogen) | Glycogen => Branching glycogen | cytosol | 2.4.1.18 | lp_0020 | -
R_GLCP2: Glycogen phosphorylase | Phosphate + Branching glycogen => D-Glucose 1-phosphate | cytosol | 2.4.1.1 | lp_0024 | -
R_GLGC: Glucose-1-phosphate adenylyltransferase | ATP + H+ + D-Glucose 1-phosphate => Diphosphate + ADPglucose | cytosol | 2.7.7.27 | lp_0021 or lp_0022 or lp_0757 | -
R_GLCS1: Glycogen synthase (ADPGlc) | ADPglucose => ADP + H+ + Glycogen | cytosol | 2.4.1.21 | lp_0023 or lp_2103 | -
R_GLCP: Glycogen phosphorylase | Phosphate + Glycogen => D-Glucose 1-phosphate | cytosol | - | lp_0020 or lp_0024 | -